iCTH728 (maranasgroup/iCTH669): Pantothenate and CoA biosynthesis
Organism: an organism or community that the file does not name
3 reactions and 2 genes.
The model file names no subsystems; reactions are grouped by the subsystem or pathway that their identifiers have in BiGG, VMH, KEGG or MetaCyc, so a group may be only a fragment of its pathway.

reaction | equation | compartment | EC | gene rule | PMID
ALDD22x: Aldehyde dehydrogenase  3 aminopropanal  NAD | 3 Aminopropanal c + H2O_c + NAD_c => beta Alanine c + 2 H plus c + NADH_c | cytosol | 1.2.1.3, 1.2.1.5, 1.2.1.19 | CLO1313_RS14795_CDS_1 | -
APNPT: ATP:pantetheine 4'-phosphotransferase | ATP_c + Pantetheine_c => ADP_c + H plus c + Phosphopantetheine_c | cytosol | 2.7.1.33, 2.7.1.34 | CLO1313_RS00905_CDS_1 | -
APCPT: ATP:pantothenoyl-L-cysteine 4'-phosphotransferase | ATP_c + N Pantothenoylcysteine c => R 4 Phosphopantothenoyl L cysteine c + ADP_c + H plus c | cytosol | 2.7.1.33 | CLO1313_RS00905_CDS_1 | -

Genes: CLO1313_RS14795_CDS_1, CLO1313_RS00905_CDS_1